SRR9221913.asm1 (Gibbons-Lab/2021_microbiome_course_data): Citric Acid Cycle
Organism: an organism or community that the file does not name
11 reactions and 11 genes.
The model file names no subsystems; reactions are grouped by the subsystem or pathway that their identifiers have in BiGG, VMH, KEGG or MetaCyc, so a group may be only a fragment of its pathway.

- 2-Demethylmenaquinol 8 + Fumarate → 2-Demethylmenaquinone 8 + Succinate in the cytosol. Fumarate reductase (EC 1.3.99.1), no gene assigned.
- ATP + Coenzyme A + Succinate ⇌ ADP + Phosphate + Succinyl-CoA in the cytosol. Succinyl-CoA synthetase (ADP-forming) (EC 6.2.1.5), encoded by k141_0_104.
- Fumarate + H2O ⇌ L-Malate in the cytosol. Fumarase (EC 4.2.1.2), encoded by k141_47_4 or (k141_47_3 and k141_47_4).
- L-Malate + Nicotinamide adenine dinucleotide ⇌ H+ + Nicotinamide adenine dinucleotide - reduced + Oxaloacetate in the cytosol. Malate dehydrogenase (EC 1.1.1.299, 1.1.1.37), encoded by k141_30_5.
- Acetyl-CoA + H2O + Oxaloacetate → Citrate + Coenzyme A + H+ in the cytosol. Citrate synthase (EC 2.3.3.1, 2.3.3.16, 2.3.3.3), no gene assigned.
- Citrate ⇌ Isocitrate in the cytosol. Aconitate hydratase (EC 4.2.1.3), encoded by k141_0_88 or k141_0_89 or k141_58_167 or (k141_0_88 and k141_0_89).
- Cis-Aconitate + H2O ⇌ Isocitrate in the cytosol. Aconitase (half-reaction B, Isocitrate hydro-lyase) (EC 4.2.1.3), encoded by k141_0_88 or k141_0_89 or k141_58_167.
- Isocitrate + Nicotinamide adenine dinucleotide phosphate ⇌ 2-Oxoglutarate + CO2 + Nicotinamide adenine dinucleotide phosphate - reduced in the cytosol. Isocitrate dehydrogenase (NADP) (EC 1.1.1.42), encoded by k141_0_90.
- 2-Oxoglutarate + Coenzyme A + Nicotinamide adenine dinucleotide → CO2 + Nicotinamide adenine dinucleotide - reduced + Succinyl-CoA in the cytosol. 2-Oxogluterate dehydrogenase (EC 1.2.1.52, 1.2.4.2, 1.8.1.4, 2.3.1.61), encoded by k141_26_54.
- 2-Oxoglutarate + Coenzyme A + 2 Oxidized ferredoxin → CO2 + 2 Reduced ferredoxin + H+ + Succinyl-CoA in the cytosol. MNXR84838, encoded by k141_52_116 and k141_52_266.
- Citrate ⇌ Cis-Aconitate + H2O in the cytosol. Aconitase (half-reaction A, Citrate hydro-lyase) (EC 4.2.1.3), encoded by k141_0_88 or k141_0_89 or k141_58_167.

Genes: k141_0_88, k141_0_89, k141_58_167, k141_26_54, k141_47_4, k141_47_3, k141_0_90, k141_52_116, k141_52_266, k141_30_5, k141_0_104